One subsystem of EMBL GEMs Staphylococcus haemolyticus JCSC1435, a genome-scale metabolic model of Staphylococcus haemolyticus JCSC1435: 7 reactions and 4 genes.
The model file names no subsystems; reactions are grouped by the subsystem or pathway that their identifiers have in BiGG, VMH, KEGG or MetaCyc, so a group may be only a fragment of its pathway.

reaction | equation | compartment | EC | gene rule | PMID
Acetylornithine deacetylase | N2-Acetyl-L-ornithine + H2O -> Acetate + L Ornithine | cytosol | 3.5.1.14, 3.5.1.16 | WP_011274911.1 | -
Ornithine carbamoyltransferase | Carbamoyl phosphate + L Ornithine <-> L-Citrulline + H+ + Phosphate | cytosol | 2.1.3.3 | - | -
Gamma glutamyltransferase | Reduced glutathione + H2O <-> Cys-Gly + L-Glutamate | extracellular space | 3.4.19, 3.4.19.13 | EQ029_RS02170 | -
L methionine R oxide reductase  trdrd | Reduced thioredoxin + L methionine R oxide -> H2O + L-Methionine + Oxidized thioredoxin | cytosol | - | msrB | -
L methionine R oxide  H2O2 | Hydrogen peroxide + L-Methionine -> H2O + L methionine R oxide | cytosol | - | msrB | -
L methionine S oxide reductase  H2O2 | Hydrogen peroxide + L-Methionine -> H2O + L Methionine S oxide | cytosol | - | msrA | -
L methionine S oxide reductase  trdrd | Reduced thioredoxin + L Methionine S oxide -> H2O + L-Methionine + Oxidized thioredoxin | cytosol | 1.8.4.13, 1.8.4.14 | msrA | -

Subsystem: Amino acids and related molecules